Organism: Escherichia coli (strain K12)
Category: Metabolite Pathway / Metabolic
Propagated by homology from SMP0641409

Description:
Phospholipids are membrane components in E. coli. The major phospholipids of E. coli are phosphatidylethanolamine, phosphatidylglycerol, and cardiolipin. All phospholipids contain sn-glycerol-3-phosphate esterified with fatty acids at the sn-1 and sn-2 positions. The reaction starts from a glycerone phosphate (dihydroxyacetone phosphate) produced in glycolysis. The glycerone phosphate is transformed into an sn-glycerol 3-phosphate (glycerol 3 phosphate) by NADPH-driven glycerol-3-phosphate dehydrogenase. sn-Glycerol 3-phosphate is transformed to a 1-acyl-sn-glycerol 3-phosphate (lysophosphatidic acid). This can be achieved by an sn-glycerol-3-phosphate acyltransferase that interacts either with a long-chain acyl-CoA or with an acyl-[acp]. The 1-acyl-sn-glycerol 3-phosphate is transformed into a 1,2-diacyl-sn-glycerol 3-phosphate (phosphatidic acid) through a 1-acylglycerol-3-phosphate O-acyltransferase. This compound is then converted into a CPD-diacylglycerol through a CTP phosphatidate cytididyltransferase. CPD-diacylglycerol can be transformed either into an L-1-phosphatidylserine or an L-1-phosphatidylglycerol-phosphate through a phosphatidylserine synthase or a phosphatidylglycerophosphate synthase, respectively. The L-1-phosphatidylserine transforms into L-1-phosphatidylethanolamine through a phosphatidylserine decarboxylase. On the other hand, L-1-phosphatidylglycerol-phosphate gets transformed into an L-1-phosphatidyl-glycerol through a phosphatidylglycerophosphatase. These 2 products combine to produce a cardiolipin and an ethanolamine. The L-1 phosphatidyl-glycerol can also interact with cardiolipin synthase resulting in a glycerol and a cardiolipin.

References:
PMID 8905232, PMID 9278503, PMID 16738553, PMID 2846510

Pathway: Cardiolipin Biosynthesis CL(16:0/10:0(3-OH)/16:0/10:0(3-OH)) (SMP0669182)